One subsystem of AGORA2 Staphylococcus aureus subsp aureus 21232, a genome-scale metabolic model of Staphylococcus aureus subsp aureus 21232, version 2.01: 23 reactions and 14 genes.

reaction | equation | compartment | EC | gene rule | PMID
Carbamoyl-Phosphate Synthase (Glutamine-Hydrolysing) | 2 ATP + L-glutamine + H2O + Bicarbonate -> 2 ADP + Carbamoyl phosphate + L-glutamate + 2 H+ + phosphate | cytosol | 6.3.5.5 | 904737.3.474_1.peg or 904737.3.475_4.peg | -
aspartate carbamoyltransferase | L-aspartate + Carbamoyl phosphate -> N-Carbamoyl-L-aspartate + H+ + phosphate | cytosol | 2.1.3.2 | 904737.3.477_5.peg | -
Dihydroorotase | (S)-dihydroorotate + H2O <-> N-Carbamoyl-L-aspartate + H+ | cytosol | 3.5.2.3 | 904737.3.476_6.peg | -
CTP Synthase (Glutamine) | ATP + L-glutamine + H2O + UTP -> ADP + CTP + L-glutamate + 2 H+ + phosphate | cytosol | 6.3.4.2 | 904737.3.1936_19.peg | -
dihydoorotic acid dehydrogenase (quinone8) | (S)-dihydroorotate + Ubiquinone-8 -> Orotate + Ubiquinol-8 | cytosol | 1.3.5.2 | 904737.3.1626_7.peg | -
Orotidine-5-phosphate pyrophosphate phosphoribosyltransferase | Orotate + 5-Phospho-alpha-D-ribose 1-diphosphate -> Orotidine 5-phosphate + Diphosphate | cytosol | 2.4.2.10 | 904737.3.472_13.peg | -
Orotidine-5-Phosphate Decarboxylase | H+ + Orotidine 5-phosphate -> CO2 + UMP | cytosol | 4.1.1.23 | 904737.3.473_14.peg | -
dihydroorotic acid (menaquinone-8) | (S)-dihydroorotate + Menaquinone 8 -> Menaquinol 8 + Orotate | cytosol | 1.3.5.2 | 904737.3.1626_7.peg | -
Uridine Kinase (ATP:Uridine) | ATP + Uridine -> ADP + H+ + UMP | cytosol | 2.7.1.213, 2.7.1.48 | SA21232_RS09820 | -
cytidine kinase (dCTP:Cytidine) | Cytidine + dCTP -> CMP + dCDP + H+ | cytosol | 2.7.1.48 | SA21232_RS09820 | -
cytidine kinase (dUTP:Cytidine) | Cytidine + dUTP -> CMP + dUDP + H+ | cytosol | 2.7.1.48 | SA21232_RS09820 | -
cytidine kinase (dATP:Cytidine) | Cytidine + dATP -> CMP + dADP + H+ | cytosol | 2.7.1.48 | SA21232_RS09820 | -
cytidine kinase (dGTP:Cytidine) | Cytidine + dGTP -> CMP + dGDP + H+ | cytosol | 2.7.1.48 | SA21232_RS09820 | -
cytidine kinase (dTTP:Cytidine) | Cytidine + dTTP -> CMP + dTDP + H+ | cytosol | 2.7.1.48 | SA21232_RS09820 | -
uridine kinase (GTP:Uridine) | GTP + Uridine -> GDP + H+ + UMP | cytosol | 2.7.1.48 | SA21232_RS09820 | -
uridine kinase (ITP:Uridine) | ITP(3-) + Uridine -> H+ + IDP(3-) + UMP | cytosol | 2.7.1.48 | SA21232_RS09820 | -
uridine kinase (UTP:Uridine) | Uridine + UTP -> H+ + UDP + UMP | cytosol | 2.7.1.48 | SA21232_RS09820 | -
uridine kinase (dCTP:Uridine) | dCTP + Uridine -> dCDP + H+ + UMP | cytosol | 2.7.1.48 | SA21232_RS09820 | -
uridine kinase (dUTP:Uridine) | dUTP + Uridine -> dUDP + H+ + UMP | cytosol | 2.7.1.48 | SA21232_RS09820 | -
uridine kinase (dATP:Uridine) | dATP + Uridine -> dADP + H+ + UMP | cytosol | 2.7.1.48 | SA21232_RS09820 | -
uridine kinase (dGTP:Uridine) | dGTP + Uridine -> dGDP + H+ + UMP | cytosol | 2.7.1.48 | SA21232_RS09820 | -
uridine kinase (dTTP:Uridine) | dTTP + Uridine -> dTDP + H+ + UMP | cytosol | 2.7.1.48 | SA21232_RS09820 | -
yUMP synthetase | alpha-D-Ribose 5-phosphate + uracil <-> H2O + Pseudouridine 5-phosphate | cytosol | 4.2.1.70 | (SA21232_RS12715 and SA21232_RS06040) or unknown genes and SA21232_RS06415 and SA21232_RS11710 and SA21232_RS14335 and unknown gene) | -

Subsystem: Pyrimidine synthesis